Organism: Homo sapiens
Category: Metabolic

Description
A triglyceride (TG, triacylglycerol, TAG, or triacylglyceride) is an ester derived from glycerol and three fatty acids. Triglycerides are the main constituents of body fat in humans and other animals, as well as vegetable fat. They are also present in the blood to enable the bidirectional transference of adipose fat and blood glucose from the liver, and are a major component of human skin oils. (Wikipedia) De novo biosynthesis of triglycerides is also known as the phosphatidic acid pathway, and it is mainly associated with the liver and adipose tissue. All membrane-localized enzymes are coloured dark green in the image. First, dihydroxyacetone phosphate (or glycerone phosphate) from glycolysis is used by the cytosolic enzyme glycerol-3-phosphate dehydrogenase [NAD(+)] to synthesize sn-glycerol 3-phosphate. Second, the mitochondrial outer membrane enzyme glycerol-3-phosphate acyltransferase esterifies an acyl-group to the sn-1 position of sn-glycerol 3-phosphate to form 1-acyl-sn-glycerol 3-phosphate (lysophosphatidic acid or LPA). The next three steps are localized to the endoplasmic reticulum membrane. The enzyme 1-acyl-sn-glycerol-3-phosphate acyltransferase converts LPA into phosphatidic acid (1,2-diacyl-sn-glycerol 3-phosphate) by esterifying an acyl-group to the sn-2 position of the glycerol backbone. Next, magnesium-dependent phosphatidate phosphatase catalyzes the conversion of phosphatidic acid into diacylglycerol. Last, the enzyme diacylglycerol O-acyltransferase synthesizes triacylglycerol from diacylglycerol and a fatty acyl-CoA.

Proteins
Glycerol-3-phosphate acyltransferase 1, mitochondrial (GPAM, Q9HCL2); Glycerol-3-phosphate dehydrogenase [NAD(+)], cytoplasmic (GPD1, P21695); 1-acyl-sn-glycerol-3-phosphate acyltransferase alpha (AGPAT1, Q99943); Diacylglycerol O-acyltransferase 1 (DGAT1, O75907); Phosphatidate phosphatase LPIN1 (LPIN1, Q14693)

Metabolites
Anteisoheneicosanoyl-CoA; Coenzyme A; DG(a-21:0/19:0/0:0); Dihydroxyacetone phosphate; Glycerol 3-phosphate; Hydrogen Ion; LPA(a-21:0/0:0); NAD; NADH; Nonadecanoyl-CoA; PA(a-21:0/19:0); Palmityl-CoA; Phosphate; TG(a-21:0/19:0/16:0); Water

Reactions
1. NADH + Dihydroxyacetone phosphate + Hydrogen Ion => NAD + Glycerol 3-phosphate; enzyme: Glycerol-3-phosphate dehydrogenase [NAD(+)], cytoplasmic (GPD1)
2. Anteisoheneicosanoyl-CoA + Glycerol 3-phosphate => Coenzyme A + LPA(a-21:0/0:0); enzyme: Glycerol-3-phosphate acyltransferase 1, mitochondrial (GPAM)
3. Nonadecanoyl-CoA + LPA(a-21:0/0:0) => Coenzyme A + PA(a-21:0/19:0); enzyme: 1-acyl-sn-glycerol-3-phosphate acyltransferase alpha (AGPAT1)
4. Water + PA(a-21:0/19:0) => DG(a-21:0/19:0/0:0) + Phosphate; enzyme: Phosphatidate phosphatase LPIN1 (LPIN1)
5. DG(a-21:0/19:0/0:0) + Palmityl-CoA => Coenzyme A + TG(a-21:0/19:0/16:0); enzyme: Diacylglycerol O-acyltransferase 1 (DGAT1)

Linked pathways
Glycolysis via Dihydroxyacetone phosphate

References
PMID 18238778, PMID 21873652, PMID 16214399, PMID 8944226, PMID 24549054, PMID 7772607, PMID 14702039, PMID 17974005

Pathway: De Novo Triacylglycerol Biosynthesis TG(a-21:0/19:0/16:0) (SMP0038102, PW039006)